AGORA2 Escherichia coli KTE27: Cell wall biosynthesis
Organism: Escherichia coli KTE27
39 reactions and 40 genes.

1. R07384
   CMP + 2 H+ + Plasmenylethanolamine <=> 1-Alkenyl-2-acylglycerol + CDP-ethanolamine(1-)  (cytosol)
   Genes: WEM_RS23275 or WP_000964131.1

2. Ethanolamine ammonia-lyase, EC 4.3.1.7
   Ethanolamine => Acetaldehyde + Ammonium  (cytosol)
   Genes: WEM_RS08280 or (WEM_RS08285 or WEM_RS27645) or (WP_000423737.1 or WEM_RS18255)

3. Ethanolamine phosphorylase, EC 4.99.1.-
   Ethanolamine + phosphate => (2-Aminoethyl)phosphonate + Hydrogen peroxide  (cytosol)
   Genes: WEM_RS03155

4. glucosamine-1-phosphate N-acetyltransferase, EC 2.3.1.157
   Acetyl-CoA + D-Glucosamine 1-phosphate => N-Acetyl-D-glucosamine 1-phosphate + CoA + H+  (cytosol)
   Genes: 1169346.3.4838_5_4.peg

5. glutamine synthetase (uaaAgld), EC 6.3.1.2
   ATP + Ammonium + Undecaprenyl-diphospho-N-acetylmuramoyl-(N-acetylglucosamine)-L-alanyl-D-glutamyl-L-lysyl-D-alanyl-D-alanine => ADP + H+ + phosphate + Undecaprenyl-diphospho-N-acetylmuramoyl-(N-acetylglucosamine)-L-alanyl-D-glutaminyl-L-lysyl-D-alanyl-D-alanine  (cytosol)
   Genes: WEM_RS00570

6. 3-hydroxybutyryl-CoA dehydrogenase, EC 1.1.1.157
   3-hydroxyadipyl-CoA + NAD+ => 2 H+ + NADH + 3-Oxoadipyl-CoA  (cytosol)

7. Hexadecanoyl(palmitoyl)-glycerol-3-phosphate O-acyltransferase
   Glycerol 3-phosphate + fa6coa,Iso-C16:0 CoA Isohexadecanoyl-CoA <=> 1-hexadecanoyl-sn-glycerol 3-phosphate + CoA  (cytosol)
   Genes: (WEM_RS17025 or WP_001272796.1) or (WEM_RS18460 and WEM_RS04590)

8. phosphoglucosamine mutase, EC 5.4.2.10
   D-Glucosamine 1-phosphate <=> D-Glucosamine 6-phosphate  (cytosol)
   Genes: 1169346.3.4254_3.peg

9. Stearoyl-glycerol-3-phosphate O-acyltransferase
   Glycerol 3-phosphate + Stearoyl-CoA (n-C18:0CoA) => 1-octadecanoyl-sn-glycerol 3-phosphate + CoA  (cytosol)
   Genes: (WEM_RS17025 or WP_001272796.1) or (WEM_RS18460 and WEM_RS04590)

10. Tetradecanoyl-CoA(myristoyl)-glycerol-3-phosphate O-acyltransferase
   Glycerol 3-phosphate + Tetradecanoyl-CoA (n-C14:0CoA) <=> 1-tetradecanoyl-sn-glycerol 3-phosphate + CoA  (cytosol)
   Genes: (WEM_RS17025 or WP_001272796.1) or (WEM_RS04590 and WEM_RS18460)

11. dTDP-4-amino-4,6-dideoxy-D-glucose transaminase, EC 2.6.1.59
   dTDP-4-dehydro-6-deoxy-alpha-D-glucose(2-) + L-glutamate => 2-Oxoglutarate + dTDP-4-amino-4,6-dideoxy-D-galactose  (cytosol)
   Genes: WEM_RS01075

12. dTDP-4-amino-4,6-dideoxy-D-glucose acetyltransferase, EC 2.3.1.210
   Acetyl-CoA + dTDP-4-amino-4,6-dideoxy-D-galactose => CoA + dTDP-4-acetamido-4,6-dideoxy-D-galactose + H+  (cytosol)
   Genes: WEM_RS01080

13. DTDP-4-Dehydrorhamnose 3, 5-Epimerase, EC 5.1.3.13
   dTDP-4-dehydro-6-deoxy-alpha-D-glucose(2-) => dTDP-4-dehydro-6-deoxy-L-mannose(2-)  (cytosol)
   Genes: WEM_RS10425 or WP_001100791.1

14. myristoyl-lipoteichoic acid synthesis (n=24), linked, N-acetylglucosamine substituted, EC 2.7.8.-
   Myristoyllipoteichoic acid (n=24), linked, unsubstituted + 24 UDP-N-acetyl-alpha-D-glucosamine(2-) <=> 24 H+ + Myristoyllipoteichoic acid (n=24), linked, N-acetyl-D-glucosamine + 24 UDP  (cytosol)
   Genes: WEM_RS01110

15. palmitoyl-lipoteichoic acid synthesis (n=24), linked, N-acetylglucosamine substituted, EC 2.7.8.-
   Palmitoyllipoteichoic acid (n=24), linked, unsubstituted + 24 UDP-N-acetyl-alpha-D-glucosamine(2-) <=> 24 H+ + Palmitoyllipoteichoic acid (n=24), linked, N-acetyl-D-glucosamine + 24 UDP  (cytosol)
   Genes: WEM_RS01110

16. stearoyl-lipoteichoic acid synthesis (n=24), linked, N-acetylglucosamine substituted, EC 2.7.8.-
   Stearoyllipoteichoic acid (n=24), linked, unsubstituted + 24 UDP-N-acetyl-alpha-D-glucosamine(2-) <=> 24 H+ + Stearoyllipoteichoic acid (n=24), linked, N-acetyl-D-glucosamine + 24 UDP  (cytosol)
   Genes: WEM_RS01110

17. anteisopentadecanoyl-lipoteichoic acid synthesis (n=24), linked, N-acetylglucosamine substituted, EC 2.7.8.-
   Anteisopentadecanoyllipoteichoic acid (n=24), linked, unsubstituted + 24 UDP-N-acetyl-alpha-D-glucosamine(2-) <=> Anteisopentadecanoyllipoteichoic acid (n=24), linked, N-acetyl-D-glucosamine + 24 H+ + 24 UDP  (cytosol)
   Genes: WEM_RS01110

18. anteisoheptadecanoyl-lipoteichoic acid synthesis (n=24), linked, N-acetylglucosamine substituted, EC 2.7.8.-
   Anteisoheptadecanoyllipoteichoic acid (n=24), linked, unsubstituted + 24 UDP-N-acetyl-alpha-D-glucosamine(2-) <=> Anteisoheptadecanoyllipoteichoic acid (n=24), linked, N-acetyl-D-glucosamine + 24 H+ + 24 UDP  (cytosol)
   Genes: WEM_RS01110

19. isotetradecanoyl-lipoteichoic acid synthesis (n=24), linked, N-acetylglucosamine substituted, EC 2.7.8.-
   Isotetradecanoyllipoteichoic acid (n=24), linked, unsubstituted + 24 UDP-N-acetyl-alpha-D-glucosamine(2-) <=> 24 H+ + Isotetradecanoyllipoteichoic acid (n=24), linked, N-acetyl-D-glucosamine + 24 UDP  (cytosol)
   Genes: WEM_RS01110

20. isopentadecanoyl-lipoteichoic acid synthesis (n=24), linked, N-acetylglucosamine substituted, EC 2.7.8.-
   Isopentadecanoyllipoteichoic acid (n=24), linked, unsubstituted + 24 UDP-N-acetyl-alpha-D-glucosamine(2-) <=> 24 H+ + Isopentadecanoyllipoteichoic acid (n=24), linked, N-acetyl-D-glucosamine + 24 UDP  (cytosol)
   Genes: WEM_RS01110

21. isohexadecanoyl-lipoteichoic acid synthesis (n=24), linked, N-acetylglucosamine substituted, EC 2.7.8.-
   Isohexadecanoyllipoteichoic acid (n=24), linked, unsubstituted + 24 UDP-N-acetyl-alpha-D-glucosamine(2-) <=> 24 H+ + Isohexadecanoyllipoteichoic acid (n=24), linked, N-acetyl-D-glucosamine + 24 UDP  (cytosol)
   Genes: WEM_RS01110

22. isoheptadecanoyl-lipoteichoic acid synthesis (n=24), linked, N-acetylglucosamine substituted, EC 2.7.8.-
   Isoheptadecanoyllipoteichoic acid (n=24), linked, unsubstituted + 24 UDP-N-acetyl-alpha-D-glucosamine(2-) <=> 24 H+ + Isoheptadecanoyllipoteichoic acid (n=24), linked, N-acetyl-D-glucosamine + 24 UDP  (cytosol)
   Genes: WEM_RS01110

23. UDP-N-acetylenolpyruvoylglucosamine reductase, EC 1.1.1.158
   H+ + NADPH + UDP-N-acetyl-3-O-(1-carboxyvinyl)-D-glucosamine => NADP+ + UDP-N-acetylmuramate  (cytosol)
   Genes: WEM_RS00655 or WP_001558243.1_A or WEM_RS17375 or WP_001558243.1_B

24. UDP-N-acetylmuramoyl-L-alanine synthetase, EC 6.3.2.8
   L-alanine + ATP + UDP-N-acetylmuramate => ADP + H+ + phosphate + UDP-N-acetylmuramoyl-L-alanine  (cytosol)
   Genes: WEM_RS23255 or (WP_000030923.1 or WP_000919226.1)

25. UDP-N-acetylmuramoyl-L-alanyl-D-glutamate synthetase, EC 6.3.2.9
   ATP + D-Glutamate + UDP-N-acetylmuramoyl-L-alanine => ADP + H+ + phosphate + UDP-N-acetylmuramoyl-L-alanyl-D-glutamate  (cytosol)
   Genes: WEM_RS23270

26. UDP-N-acetylmuramoyl-L-alanyl-D-glutamate:L-lysine ligase
   ATP + L-lysine + UDP-N-acetylmuramoyl-L-alanyl-D-glutamate <=> ADP + H+ + phosphate + UDP-N-acetylmuramoyl-L-alanyl-alpha-D-glutamyl-L-lysine  (cytosol)
   Genes: WP_000192752.1 or WEM_RS05780

27. UDP-N-acetylmuramoyl-L-alanyl-D-glutamyl-meso-2,6-diaminopimelate synthetase, EC 6.3.2.13
   meso-2,6-Diaminoheptanedioate + ATP + UDP-N-acetylmuramoyl-L-alanyl-D-glutamate => ADP + H+ + phosphate + UDP-N-acetylmuramoyl-L-alanyl-D-gamma-glutamyl-meso-2,6-diaminopimelate  (cytosol)
   Genes: WEM_RS23285

28. UDP-N-acetylmuramoyl-L-alanyl-D-glutamyl-meso-2,6-diaminopimeloyl-D-alanyl-D-alanine synthetase, EC 6.3.2.15
   D-Alanyl-D-alanine + ATP + UDP-N-acetylmuramoyl-L-alanyl-D-gamma-glutamyl-meso-2,6-diaminopimelate => ADP + H+ + phosphate + UDP-N-acetylmuramoyl-L-alanyl-D-glutamyl-meso-2,6-diaminopimeloyl-D-alanyl-D-alanine  (cytosol)

29. phospho-N-acetylmuramoyl-pentapeptide-transferase (meso-2,6-diaminopimelate), EC 2.7.8.13
   Undecaprenyl phosphate + UDP-N-acetylmuramoyl-L-alanyl-D-glutamyl-meso-2,6-diaminopimeloyl-D-alanyl-D-alanine => Undecaprenyl-diphospho-N-acetylmuramoyl-L-alanyl-D-glutamyl-meso-2,6-diaminopimeloyl-D-alanyl-D-alanine + UMP  (cytosol)
   Genes: WEM_RS23275 or WP_000964131.1

30. UDP-N-acetylglucosamine-N-acetylmuramyl-(pentapeptide)pyrophosphoryl-undecaprenol N-acetylglucosamine transferase, EC 2.4.1.227
   UDP-N-acetyl-alpha-D-glucosamine(2-) + Undecaprenyl-diphospho-N-acetylmuramoyl-L-alanyl-D-glutamyl-meso-2,6-diaminopimeloyl-D-alanyl-D-alanine => H+ + Undecaprenyl-diphospho-N-acetylmuramoyl-(N-acetylglucosamine)-L-ala-D-glu-meso-2,6-diaminopimeloyl-D-ala-D-ala + UDP  (cytosol)
   Genes: WP_000016562.1 or WEM_RS23260

31. glutamine synthetase (uaagmda), EC 6.3.1.2
   ATP + Ammonium + Undecaprenyl-diphospho-N-acetylmuramoyl-(N-acetylglucosamine)-L-ala-D-glu-meso-2,6-diaminopimeloyl-D-ala-D-ala => ADP + H+ + phosphate + Undecaprenyl-diphospho-N-acetylmuramoyl-(N-acetylglucosamine)-L-alanyl-D-glutaminyl-meso-2,6-diaminopimeloyl-D-alanyl-D-alanine  (cytosol)
   Genes: WEM_RS00570

32. Peptidoglycan subunit synthesis
   Peptidoglycan polymer (n-1 subunits) + H+ + Undecaprenyl-diphospho-N-acetylmuramoyl-(N-acetylglucosamine)-L-ala-D-glu-meso-2,6-diaminopimeloyl-D-ala-D-ala => Peptidoglycan polymer (n subunits) + CO2 + Undecaprenyl diphosphate  (cytosol)
   Genes: WEM_RS03045 or WEM_RS22955

33. undecaprenyl-diphosphatase, EC 3.6.1.27
   H2O + Undecaprenyl diphosphate => H+ + phosphate + Undecaprenyl phosphate  (cytosol)
   Genes: WEM_RS04600 or WP_000892317.1 or WP_001305111.1

34. UDP-N-acetylglucosamine:undecaprenylphosphate N-acetylglucosamine -1-phosphate transferase, EC 2.7.8.33
   UDP-N-acetyl-alpha-D-glucosamine(2-) + Undecaprenyl phosphate => UMP + Undecaprenyl diphospho N-acetyl-glucosamine  (cytosol)
   Genes: WEM_RS01110

35. phospho-N-acetylmuramoyl-pentapeptide-transferase (gamma-glutamate), EC 2.7.8.13
   UDP-N-acetylmuramoyl-L-alanyl-gamma-D-glutamyl-L-lysyl-D-alanyl-D-alanine + Undecaprenyl phosphate => Undecaprenyl-diphospho-N-acetylmuramoyl-L-alanyl-gamma-D-glutamyl-L-lysyl-D-alanyl-D-alanine + UMP  (cytosol)
   Genes: WEM_RS23275 or WP_000964131.1

36. UDP-N-acetylglucosamine-N-acetylmuramyl-(pentapeptide)pyrophosphoryl-undecaprenol N-acetylglucosamine transferase, EC 2.4.1.227
   Undecaprenyl-diphospho-N-acetylmuramoyl-L-alanyl-gamma-D-glutamyl-L-lysyl-D-alanyl-D-alanine + UDP-N-acetyl-alpha-D-glucosamine(2-) => H+ + Undecaprenyl-diphospho-N-acetylmuramoyl-(N-acetylglucosamine)-L-alanyl-gamma-D-glutamyl-L-lysyl-D-alanyl-D-alanine + UDP  (cytosol)
   Genes: WP_000016562.1 or WEM_RS23260

37. glutamine synthetase (uaaGgla), EC 6.3.1.2
   ATP + Ammonium + Undecaprenyl-diphospho-N-acetylmuramoyl-(N-acetylglucosamine)-L-alanyl-gamma-D-glutamyl-L-lysyl-D-alanyl-D-alanine => ADP + H+ + phosphate + Undecaprenyl-diphospho-N-acetylmuramoyl-(N-acetylglucosamine)-L-alanyl-D-isoglutaminyl-L-lysyl-D-alanyl-D-alanine  (cytosol)
   Genes: WEM_RS00570

38. Undecaprenyl diphosphate synthase, EC 2.5.1.31
   Farnesyl diphosphate + 8 Isopentenyl diphosphate => 8 Diphosphate + Undecaprenyl diphosphate  (cytosol)
   Genes: WEM_RS22840

39. URFGTT, EC 2.1.1.-
   2-Octaprenyl-6-methoxy-1,4-benzoquinone + S-Adenosyl-L-methionine => 2-Octaprenyl-3-methyl-6-methoxy-1,4-benzoquinone + S-Adenosyl-L-homocysteine + H+  (cytosol)
   Genes: 1169346.3.4955_13.peg

Genes: WEM_RS01110, WP_000192752.1, WEM_RS05780, WEM_RS23275, WP_000964131.1, WEM_RS08280, WEM_RS08285, WEM_RS27645, WP_000423737.1, WEM_RS18255, WEM_RS03155, 1169346.3.4838_5_4.peg, WEM_RS00570, WEM_RS17025, WP_001272796.1, WEM_RS18460, WEM_RS04590, WEM_RS03045, WEM_RS22955, 1169346.3.4254_3.peg, WEM_RS01080, WEM_RS01075, WEM_RS10425, WP_001100791.1, WEM_RS23285, WP_000016562.1, WEM_RS23260, WEM_RS23270, WEM_RS23255, WP_000030923.1, WP_000919226.1, WEM_RS00655, WP_001558243.1_A, WEM_RS17375, WP_001558243.1_B, WEM_RS04600, WP_000892317.1, WP_001305111.1, WEM_RS22840, 1169346.3.4955_13.peg